Threonine and Lysine Metabolism in Leptotrichia wadei DSM 19758
Subsystem of EMBL GEMs Leptotrichia wadei DSM 19758, a genome-scale metabolic model of Leptotrichia wadei DSM 19758. It holds 13 reactions and 12 genes.
The model file names no subsystems; reactions are grouped by the subsystem or pathway that their identifiers have in BiGG, VMH, KEGG or MetaCyc, so a group may be only a fragment of its pathway.

reaction | equation | compartment | EC | gene rule | PMID
Aspartate kinase | L-Aspartate + ATP ⇌ 4-Phospho-L-aspartate + ADP | cytosol | 2.7.2.4 | FVE73_RS06370 or FVE73_RS04835 | -
Aspartate-semialdehyde dehydrogenase | L-Aspartate 4-semialdehyde + NADP+ + Phosphate ⇌ 4-Phospho-L-aspartate + H+ + NADPH | cytosol | 1.2.1.11 | FVE73_RS03345 | -
Homoserine dehydrogenase (NADPH) | L-Homoserine + NADP+ ⇌ L-Aspartate 4-semialdehyde + H+ + NADPH | cytosol | 1.1.1.3 | FVE73_RS04830 | -
Dihydrodipicolinate synthase | L-Aspartate 4-semialdehyde + Pyruvate → 2,3-Dihydrodipicolinate + H+ + 2 H2O | cytosol | - | dapA | -
Dihydrodipicolinate reductase (NADPH) | 2,3-Dihydrodipicolinate + H+ + NADPH → NADP+ + 2,3,4,5-Tetrahydrodipicolinate | cytosol | 1.3.1.26 | dapB | -
Tetrahydrodipicolinate succinylase | H2O + Succinyl-CoA + 2,3,4,5-Tetrahydrodipicolinate → CoA + N-Succinyl-2-L-amino-6-oxoheptanedioate | cytosol | 2.3.1.117 | dapD | -
Succinyldiaminopimelate transaminase | 2-Oxoglutarate + N-Succinyl-LL-2,6-diaminoheptanedioate ⇌ L-Glutamate + N-Succinyl-2-L-amino-6-oxoheptanedioate | cytosol | 2.6.1.17 | - | -
Homoserine kinase | ATP + L-Homoserine → ADP + H+ + O-Phospho-L-homoserine | cytosol | 2.7.1.39 | thrB | -
Threonine synthase | H2O + O-Phospho-L-homoserine → Phosphate + L-Threonine | cytosol | 4.2.3.1 | thrC | -
Succinyl-diaminopimelate desuccinylase | H2O + N-Succinyl-LL-2,6-diaminoheptanedioate → LL-2,6-Diaminoheptanedioate + Succinate | cytosol | 3.5.1.18 | - | -
Diaminopimelate epimerase | LL-2,6-Diaminoheptanedioate ⇌ Meso-2,6-Diaminoheptanedioate | cytosol | 5.1.1.7 | dapF | -
Diaminopimelate decarboxylase | Meso-2,6-Diaminoheptanedioate + H+ → CO2 + L-Lysine | cytosol | 4.1.1.20 | lysA | -
Lysine decarboxylase | H+ + L-Lysine → 1,5-Diaminopentane + CO2 | cytosol | 4.1.1.18 | FVE73_RS08385 | -

Genes: FVE73_RS03345, FVE73_RS06370, FVE73_RS04835, lysA, dapF, dapB, dapA, FVE73_RS04830, thrB, FVE73_RS08385, dapD, thrC